Pathway: Aminobenzoate degradation - Halomonas sp. A3H3
KEGG pathway haah00627
Organism: Halomonas sp. A3H3 (Prokaryotes > Bacteria > other Gammaproteobacteria > Halomonas)
Derived from the reference map by orthology, which does not show that the pathway is active here.
Only part of this genome's gene assignments is listed here.
Class: Metabolism > Xenobiotics biodegradation and metabolism

[Reactions]
- Anthranilate => Anthraniloyl-CoA. ATP + Anthranilate + CoA <=> AMP + Diphosphate + Anthraniloyl-CoA (R00982, EC 6.2.1.32). Catalysed by 2-aminobenzoate-CoA ligase: HALA3H3_1000034.
- Benzoyl phosphate => Benzoate. Benzoyl phosphate + H2O <=> Benzoate + Orthophosphate (R01421, EC 3.6.1.7). Catalysed by acylphosphatase: yccX (HALA3H3_890004).
- 4-Hydroxybenzaldehyde => 4-Hydroxybenzoate. 4-Hydroxybenzaldehyde + NAD+ + H2O <=> 4-Hydroxybenzoate + NADH + H+ (R01293, EC 1.2.1.28). Catalysed by benzaldehyde dehydrogenase (NAD): xylC (HALA3H3_370045).
- Benzaldehyde => Benzoate. Benzaldehyde + NAD+ + H2O <=> Benzoate + NADH + H+ (R01419, EC 1.2.1.28). Catalysed by benzaldehyde dehydrogenase (NAD): xylC.
- Benzonitrile => Benzoate. Benzonitrile + 2 H2O <=> Benzoate + Ammonia (R05591, EC 3.5.5.1). Catalysed by nitrilase: nitA (HALA3H3_470079), NIT4B (HALA3H3_740013).
